# Valine, leucine and isoleucine biosynthesis - Lacticaseibacillus paracasei W56
KEGG pathway lcw00290
Organism: Lacticaseibacillus paracasei W56 (Prokaryotes > Bacteria > Bacilli > Lacticaseibacillus)
Projected from a reference pathway through KEGG orthologs, so not all of it need apply to this organism.
Class: Metabolism > Amino acid metabolism

Reactions:
  Pyruvate => (S)-2-Acetolactate. (S)-2-Acetolactate + CO2 <=> 2 Pyruvate (R00226, EC 2.2.1.6). Catalysed by acetolactate synthase I/II/III large subunit: alsS (BN194_20150).
  3-Methyl-2-oxobutanoic acid => L-Valine. L-Valine + 2-Oxoglutarate <=> 3-Methyl-2-oxobutanoic acid + L-Glutamate (R01214, EC 2.6.1.42). Catalysed by branched-chain amino acid aminotransferase: ilvE (BN194_21620).
  2-Oxobutanoate => (S)-2-Aceto-2-hydroxybutanoate. Pyruvate + 2-Oxobutanoate <=> (S)-2-Aceto-2-hydroxybutanoate + CO2 (R08648, EC 2.2.1.6). Catalysed by acetolactate synthase I/II/III large subunit: alsS.
  (S)-3-Methyl-2-oxopentanoic acid => L-Isoleucine. L-Isoleucine + 2-Oxoglutarate <=> (S)-3-Methyl-2-oxopentanoic acid + L-Glutamate (R02199, EC 2.6.1.42). Catalysed by branched-chain amino acid aminotransferase: ilvE.
  L-Threonine => 2-Oxobutanoate. L-Threonine <=> 2-Oxobutanoate + Ammonia (R00996, EC 4.3.1.19). Catalysed by threonine dehydratase: tdcB (BN194_23150).
  L-Leucine <=> 4-Methyl-2-oxopentanoate. L-Leucine + 2-Oxoglutarate <=> 4-Methyl-2-oxopentanoate + L-Glutamate (R01090, EC 2.6.1.42). Catalysed by branched-chain amino acid aminotransferase: ilvE.
